O-glycan degradation in Escherichia coli 3 2608
Subsystem of AGORA2 Escherichia coli 3 2608, a genome-scale metabolic model of Escherichia coli 3 2608, version 2.01. It holds 5 reactions and 3 genes.

1. GD1b synthase
   CMP-N-acetyl-beta-neuraminate(2-) + ganglioside GM1 <=> CMP + GD1b + H+  (cytosol)
   Genes: WP_000347235.1 or EC32608_RS03530

2. GD2 synthase
   N-Acetyl-D-galactosaminyl-1,4-beta-N-acetylneuraminyl-2,3-alpha-D- galactosyl-1,4-beta-D-glucosylceramide + CMP-N-acetyl-beta-neuraminate(2-) <=> CMP + GD2 + H+  (cytosol)
   Genes: WP_000347235.1 or EC32608_RS03530

3. GQ1 synthase
   CMP-N-acetyl-beta-neuraminate(2-) + GT1a <=> CMP + GQ1 + H+  (cytosol)
   Genes: EC32608_RS03530 or WP_000347235.1

4. GT1b synthase
   CMP-N-acetyl-beta-neuraminate(2-) + N-acetylneuraminosyl-D-galactosyl-N-acetyl-D-galactosaminyl-(N-acetylneuraminosyl)-D-galactosyl-D-glucosylceramide dianion <=> CMP + GT1b + H+  (cytosol)
   Genes: WP_000347235.1 or EC32608_RS03530

5. Sialidase, Cytosol (Neu2)
   GT1b + H2O => N-acetylneuraminate + GD1b  (cytosol)
   Genes: WP_000871519.1